A KEGG organism pathway
Organism: Secondary endosymbiont of Heteropsylla cubana (Prokaryotes > Bacteria > Enterobacteria > unclassified aphid symbionts)
Genes are placed on KEGG's reference pathway by orthology. The organism may not use every step.

## Reactions
* Propanoyl phosphate <=> Propanoyl-CoA. Propanoyl-CoA + Orthophosphate <=> Propanoyl phosphate + CoA (R00921, EC 2.3.1.8). Catalysed by phosphate acetyltransferase: A35E_00437.
* Enzyme N6-(dihydrolipoyl)lysine => Enzyme N6-(lipoyl)lysine. Enzyme N6-(dihydrolipoyl)lysine + NAD+ <=> Enzyme N6-(lipoyl)lysine + NADH + H+ (R07618, EC 1.8.1.4). Catalysed by dihydrolipoyl dehydrogenase: A35E_00246.
* Propanoate <=> Propanoyl phosphate. ATP + Propanoate <=> ADP + Propanoyl phosphate (R01353, EC 2.7.2.1). Catalysed by acetate kinase: A35E_00436.
* Acetyl-CoA => Malonyl-CoA. ATP + Acetyl-CoA + HCO3- <=> ADP + Orthophosphate + Malonyl-CoA (R00742, EC 6.4.1.2). Catalysed by acetyl-CoA carboxylase, biotin carboxylase subunit: A35E_00039; acetyl-CoA carboxylase carboxyl transferase subunit alpha: A35E_00511; acetyl-CoA carboxylase carboxyl transferase subunit beta: A35E_00169; acetyl-CoA carboxylase biotin carboxyl carrier protein: A35E_00040.

Name of this pathway: Propanoate metabolism - Secondary endosymbiont of Heteropsylla cubana
KEGG pathway sehc00640
Class: Metabolism > Carbohydrate metabolism
